A KEGG organism pathway
Organism: Listeria monocytogenes SLCC7179 (serotype 3a) (Prokaryotes > Bacteria > Bacilli > Listeria)
The steps and any description are KEGG's general ones. This genome's genes are matched to them by orthology.

## Interactions and regulation (reference wiring, genes placed by orthology)
* Key: -> activation, -| inhibition, => induced expression, =| repressed expression, --- binding, -+- dissociation, ..> indirect effect, -/- lost interaction, ... state change.
* cheA -> cheY; cheV (phosphorylation)
* cheY ..> the complex of fliN-1/fliN-2/LMOSLCC7179_0680 [fliN] + fliM + fliG
* the complex of fliN-1/fliN-2/LMOSLCC7179_0680 [fliN] + fliM + fliG ..> the complex of motA + motB
* cheR -> LMOSLCC7179_0703 [mcp] (methylation, inhibition)
* LMOSLCC7179_0703 [mcp] -> cheA
* fliN-1/fliN-2/LMOSLCC7179_0680 [fliN] -| cheY (dephosphorylation)

## Genes
* LMOSLCC7179_0703: putative methyl-accepting chemotaxis protein [K03406]
* cheA (LMOSLCC7179_0672): chemotaxis protein [K03407; EC 2.7.13.3]
* cheY (LMOSLCC7179_0671): chemotaxis response regulator [K03413]
* cheV (LMOSLCC7179_0669): chemotaxis protein [K03415]
* cheR (LMOSLCC7179_0663): chemotaxis protein methyltransferase [K00575; EC 2.1.1.80]
* fliG (LMOSLCC7179_0694): flagellar motor switch protein [K02410]
* fliM (LMOSLCC7179_0679): flagellar motor switch protein [K02416]
* fliN-1 (LMOSLCC7179_0673): putative flagellar motor switch protein [K02417]
* fliN-2 (LMOSLCC7179_0678): putative flagellar motor switch protein [K02417]
* LMOSLCC7179_0680: flagellar motor switch domain protein [K02417]
* motA (LMOSLCC7179_0665): chemotaxis protein [K02556]
* motB (LMOSLCC7179_0666): chemotaxis protein [K02557]

The pathway described above: Bacterial chemotaxis - Listeria monocytogenes SLCC7179 (serotype 3a)
KEGG pathway lmos02030
Class: Cellular Processes > Cell motility

Chemotaxis is the process by which cells sense chemical gradients in their environment and then move towards more favorable conditions. In chemotaxis, events at the receptors control autophosphorylation of the CheA histidine kinase, and the phosphohistidine is the substrate for the response regulator CheY, which catalyzes the transfer of the phosphoryl group to a conserved aspartate. The resulting CheY-P can interact with the switch mechanism in the motor. This interaction causes a change in behavior, such as in direction or speed of rotation of flagella.
